Model Exported from COBRA Toolbox (emilpaulitz/PCM): lipid remodeling, cold stress (part 1 of 2)
Organism: an organism or community that the file does not name
155 reactions and 2 genes.

reaction | equation | compartment | EC | gene rule | PMID
PES_pg1: phytyl ester synthase | [FA0706] 16:0-acp [Hexadecanoyl-[acyl-carrier-protein]] [chloroplast] + [GL0201] DG(16:0/16:0) [chloroplastMembrane] → holo-[acyl-carrier-protein] [chloroplast] + [GL0301] TG(16:0/16:0/16:0) [plastoglobuli] | several | 2.3.1.- | ATTsu_0_1G50020 or ATTsu_0_3G35850 | -
PES_pg10: phytyl ester synthase | [FA0706] 16:0-acp [Hexadecanoyl-[acyl-carrier-protein]] [chloroplast] + [GL0201] DG(18:1(9Z)/16:2(7Z,10Z)), prokaryotic [chloroplastMembrane] → holo-[acyl-carrier-protein] [chloroplast] + [GL0301] TG(16:0_16:2(7Z,10Z)_18:1(9Z)) [plastoglobuli] | several | 2.3.1.- | ATTsu_0_1G50020 or ATTsu_0_3G35850 | -
PES_pg100: phytyl ester synthase | [FA0706] 18:1(9Z)-acp [Oleoyl-(acyl-carrier-protein)] [chloroplast] + [GL0201] DG(16:2(7Z,10Z)/16:2(7Z,10Z)) [chloroplastMembrane] → holo-[acyl-carrier-protein] [chloroplast] + [GL0301] TG(16:2(7Z,10Z)_16:2(7Z,10Z)_18:1(9Z)) [plastoglobuli] | several | 2.3.1.- | ATTsu_0_1G50020 or ATTsu_0_3G35850 | -
PES_pg102: phytyl ester synthase | [FA0706] 18:1(9Z)-acp [Oleoyl-(acyl-carrier-protein)] [chloroplast] + [GL0201] DG(18:1(9Z)/16:0), prokaryotic [chloroplastMembrane] → holo-[acyl-carrier-protein] [chloroplast] + [GL0301] TG(18:1(9Z)/16:0/18:1(9Z)) [plastoglobuli] | several | 2.3.1.- | ATTsu_0_1G50020 or ATTsu_0_3G35850 | -
PES_pg103: phytyl ester synthase | [FA0706] 18:1(9Z)-acp [Oleoyl-(acyl-carrier-protein)] [chloroplast] + [GL0201] DG(18:1(9Z)/16:1(7Z)), prokaryotic [chloroplastMembrane] → holo-[acyl-carrier-protein] [chloroplast] + [GL0301] TG(18:1(9Z)/16:1(7Z)/18:1(9Z)) [plastoglobuli] | several | 2.3.1.- | ATTsu_0_1G50020 or ATTsu_0_3G35850 | -
PES_pg104: phytyl ester synthase | [FA0706] 18:1(9Z)-acp [Oleoyl-(acyl-carrier-protein)] [chloroplast] + [GL0201] DG(16:0/18:3(9Z,12Z,15Z)), eukaryotic [chloroplastMembrane] → holo-[acyl-carrier-protein] [chloroplast] + [GL0301] TG(16:0_18:1(9Z)_18:3(9Z,12Z,15Z)) [plastoglobuli] | several | 2.3.1.- | ATTsu_0_1G50020 or ATTsu_0_3G35850 | -
PES_pg105: phytyl ester synthase | [FA0706] 18:1(9Z)-acp [Oleoyl-(acyl-carrier-protein)] [chloroplast] + [GL0201] DG(18:1(9Z)/16:2(7Z,10Z)), prokaryotic [chloroplastMembrane] → holo-[acyl-carrier-protein] [chloroplast] + [GL0301] TG(18:1(9Z)/16:2(7Z,10Z)/18:1(9Z)) [plastoglobuli] | several | 2.3.1.- | ATTsu_0_1G50020 or ATTsu_0_3G35850 | -
PES_pg107: phytyl ester synthase | [FA0706] 18:1(9Z)-acp [Oleoyl-(acyl-carrier-protein)] [chloroplast] + [GL0201] DG(18:2(9Z,12Z)/16:2(7Z,10Z)), prokaryotic [chloroplastMembrane] → holo-[acyl-carrier-protein] [chloroplast] + [GL0301] TG(16:2(7Z,10Z)_18:1(9Z)_18:2(9Z,12Z)) [plastoglobuli] | several | 2.3.1.- | ATTsu_0_1G50020 or ATTsu_0_3G35850 | -
PES_pg108: phytyl ester synthase | [FA0706] 18:1(9Z)-acp [Oleoyl-(acyl-carrier-protein)] [chloroplast] + [GL0201] DG(18:2(9Z,12Z)/16:3(7Z,10Z,13Z)), prokaryotic [chloroplastMembrane] → holo-[acyl-carrier-protein] [chloroplast] + [GL0301] TG(16:3(7Z,10Z,13Z)_18:1(9Z)_18:2(9Z,12Z)) [plastoglobuli] | several | 2.3.1.- | ATTsu_0_1G50020 or ATTsu_0_3G35850 | -
PES_pg109: phytyl ester synthase | [FA0706] 18:1(9Z)-acp [Oleoyl-(acyl-carrier-protein)] [chloroplast] + [GL0201] DG(18:3(9Z,12Z,15Z)/16:2(7Z,10Z)), prokaryotic [chloroplastMembrane] → holo-[acyl-carrier-protein] [chloroplast] + [GL0301] TG(16:2(7Z,10Z)_18:1(9Z)_18:3(9Z,12Z,15Z)) [plastoglobuli] | several | 2.3.1.- | ATTsu_0_1G50020 or ATTsu_0_3G35850 | -
PES_pg110: phytyl ester synthase | [FA0706] 18:1(9Z)-acp [Oleoyl-(acyl-carrier-protein)] [chloroplast] + [GL0201] DG(18:3(9Z,12Z,15Z)/16:3(7Z,10Z,13Z)), prokaryotic [chloroplastMembrane] → holo-[acyl-carrier-protein] [chloroplast] + [GL0301] TG(18:3(9Z,12Z,15Z)/16:3(7Z,10Z,13Z)/18:1(9Z)) [plastoglobuli] | several | 2.3.1.- | ATTsu_0_1G50020 or ATTsu_0_3G35850 | -
PES_pg111: phytyl ester synthase | [FA0706] 18:1(9Z)-acp [Oleoyl-(acyl-carrier-protein)] [chloroplast] + [GL0201] DG(18:1(9Z)_18:2(9Z,12Z)) [chloroplastMembrane] → holo-[acyl-carrier-protein] [chloroplast] + [GL0301] TG(18:1(9Z)/18:2(9Z,12Z)/18:1(9Z)) [plastoglobuli] | several | 2.3.1.- | ATTsu_0_1G50020 or ATTsu_0_3G35850 | -
PES_pg112: phytyl ester synthase | [FA0706] 18:1(9Z)-acp [Oleoyl-(acyl-carrier-protein)] [chloroplast] + [GL0201] DG(18:2(9Z,12Z)/18:2(9Z,12Z)) [chloroplastMembrane] → holo-[acyl-carrier-protein] [chloroplast] + [GL0301] TG(18:1(9Z)_18:2(9Z,12Z)_18:2(9Z,12Z)) [plastoglobuli] | several | 2.3.1.- | ATTsu_0_1G50020 or ATTsu_0_3G35850 | -
PES_pg114: phytyl ester synthase | [FA0706] 18:1(9Z)-acp [Oleoyl-(acyl-carrier-protein)] [chloroplast] + [GL0201] DG(18:3(9Z,12Z,15Z)/18:3(9Z,12Z,15Z)) [chloroplastMembrane] → holo-[acyl-carrier-protein] [chloroplast] + [GL0301] TG(18:3(9Z,12Z,15Z)/18:3(9Z,12Z,15Z)/18:1(9Z)) [plastoglobuli] | several | 2.3.1.- | ATTsu_0_1G50020 or ATTsu_0_3G35850 | -
PES_pg115: phytyl ester synthase | [FA0705] CoA 18:2(9Z,12Z) [Linoleoyl-CoA] [chloroplastMembrane] + [GL0201] DG(16:0/16:0) [chloroplastMembrane] → Coenzyme A [chloroplast] + [GL0301] TG(16:0/16:0/18:2(9Z,12Z)) [plastoglobuli] | several | 2.3.1.- | ATTsu_0_1G50020 or ATTsu_0_3G35850 | -
PES_pg116: phytyl ester synthase | [FA0705] CoA 18:2(9Z,12Z) [Linoleoyl-CoA] [chloroplastMembrane] + [GL0201] DG(16:1(7Z)_16:0) [chloroplastMembrane] → Coenzyme A [chloroplast] + [GL0301] TG(16:0_16:1(7Z)_18:2(9Z,12Z)) [plastoglobuli] | several | 2.3.1.- | ATTsu_0_1G50020 or ATTsu_0_3G35850 | -
PES_pg117: phytyl ester synthase | [FA0705] CoA 18:2(9Z,12Z) [Linoleoyl-CoA] [chloroplastMembrane] + [GL0201] DG(16:1(7Z)/16:1(7Z)) [chloroplastMembrane] → Coenzyme A [chloroplast] + [GL0301] TG(16:1(7Z)_16:1(7Z)_18:2(9Z,12Z)) [plastoglobuli] | several | 2.3.1.- | ATTsu_0_1G50020 or ATTsu_0_3G35850 | -
PES_pg118: phytyl ester synthase | [FA0705] CoA 18:2(9Z,12Z) [Linoleoyl-CoA] [chloroplastMembrane] + [GL0201] DG(16:1(7Z)_16:2(7Z,10Z)) [chloroplastMembrane] → Coenzyme A [chloroplast] + [GL0301] TG(16:1(7Z)_16:2(7Z,10Z)_18:2(9Z,12Z)) [plastoglobuli] | several | 2.3.1.- | ATTsu_0_1G50020 or ATTsu_0_3G35850 | -
PES_pg119: phytyl ester synthase | [FA0705] CoA 18:2(9Z,12Z) [Linoleoyl-CoA] [chloroplastMembrane] + [GL0201] DG(16:2(7Z,10Z)/16:2(7Z,10Z)) [chloroplastMembrane] → Coenzyme A [chloroplast] + [GL0301] TG(16:2(7Z,10Z)_16:2(7Z,10Z)_18:2(9Z,12Z)) [plastoglobuli] | several | 2.3.1.- | ATTsu_0_1G50020 or ATTsu_0_3G35850 | -
PES_pg12: phytyl ester synthase | [FA0706] 16:0-acp [Hexadecanoyl-[acyl-carrier-protein]] [chloroplast] + [GL0201] DG(18:2(9Z,12Z)/16:2(7Z,10Z)), prokaryotic [chloroplastMembrane] → holo-[acyl-carrier-protein] [chloroplast] + [GL0301] TG(18:2(9Z,12Z)/16:2(7Z,10Z)/16:0) [plastoglobuli] | several | 2.3.1.- | ATTsu_0_1G50020 or ATTsu_0_3G35850 | -
PES_pg121: phytyl ester synthase | [FA0705] CoA 18:2(9Z,12Z) [Linoleoyl-CoA] [chloroplastMembrane] + [GL0201] DG(18:1(9Z)/16:0), prokaryotic [chloroplastMembrane] → Coenzyme A [chloroplast] + [GL0301] TG(16:0_18:1(9Z)_18:2(9Z,12Z)) [plastoglobuli] | several | 2.3.1.- | ATTsu_0_1G50020 or ATTsu_0_3G35850 | -
PES_pg122: phytyl ester synthase | [FA0705] CoA 18:2(9Z,12Z) [Linoleoyl-CoA] [chloroplastMembrane] + [GL0201] DG(18:1(9Z)/16:1(7Z)), prokaryotic [chloroplastMembrane] → Coenzyme A [chloroplast] + [GL0301] TG(16:1(7Z)_18:1(9Z)_18:2(9Z,12Z)) [plastoglobuli] | several | 2.3.1.- | ATTsu_0_1G50020 or ATTsu_0_3G35850 | -
PES_pg123: phytyl ester synthase | [FA0705] CoA 18:2(9Z,12Z) [Linoleoyl-CoA] [chloroplastMembrane] + [GL0201] DG(16:0/18:3(9Z,12Z,15Z)), eukaryotic [chloroplastMembrane] → Coenzyme A [chloroplast] + [GL0301] TG(16:0_18:2(9Z,12Z)_18:3(9Z,12Z,15Z)) [plastoglobuli] | several | 2.3.1.- | ATTsu_0_1G50020 or ATTsu_0_3G35850 | -
PES_pg124: phytyl ester synthase | [FA0705] CoA 18:2(9Z,12Z) [Linoleoyl-CoA] [chloroplastMembrane] + [GL0201] DG(18:1(9Z)/16:2(7Z,10Z)), prokaryotic [chloroplastMembrane] → Coenzyme A [chloroplast] + [GL0301] TG(16:2(7Z,10Z)_18:1(9Z)_18:2(9Z,12Z)) [plastoglobuli] | several | 2.3.1.- | ATTsu_0_1G50020 or ATTsu_0_3G35850 | -
PES_pg126: phytyl ester synthase | [FA0705] CoA 18:2(9Z,12Z) [Linoleoyl-CoA] [chloroplastMembrane] + [GL0201] DG(18:2(9Z,12Z)/16:2(7Z,10Z)), prokaryotic [chloroplastMembrane] → Coenzyme A [chloroplast] + [GL0301] TG(16:2(7Z,10Z)_18:2(9Z,12Z)_18:2(9Z,12Z)) [plastoglobuli] | several | 2.3.1.- | ATTsu_0_1G50020 or ATTsu_0_3G35850 | -
PES_pg127: phytyl ester synthase | [FA0705] CoA 18:2(9Z,12Z) [Linoleoyl-CoA] [chloroplastMembrane] + [GL0201] DG(18:2(9Z,12Z)/16:3(7Z,10Z,13Z)), prokaryotic [chloroplastMembrane] → Coenzyme A [chloroplast] + [GL0301] TG(16:3(7Z,10Z,13Z)_18:2(9Z,12Z)_18:2(9Z,12Z)) [plastoglobuli] | several | 2.3.1.- | ATTsu_0_1G50020 or ATTsu_0_3G35850 | -
PES_pg128: phytyl ester synthase | [FA0705] CoA 18:2(9Z,12Z) [Linoleoyl-CoA] [chloroplastMembrane] + [GL0201] DG(18:3(9Z,12Z,15Z)/16:2(7Z,10Z)), prokaryotic [chloroplastMembrane] → Coenzyme A [chloroplast] + [GL0301] TG(16:2(7Z,10Z)_18:2(9Z,12Z)_18:3(9Z,12Z,15Z)) [plastoglobuli] | several | 2.3.1.- | ATTsu_0_1G50020 or ATTsu_0_3G35850 | -
PES_pg129: phytyl ester synthase | [FA0705] CoA 18:2(9Z,12Z) [Linoleoyl-CoA] [chloroplastMembrane] + [GL0201] DG(18:3(9Z,12Z,15Z)/16:3(7Z,10Z,13Z)), prokaryotic [chloroplastMembrane] → Coenzyme A [chloroplast] + [GL0301] TG(16:3(7Z,10Z,13Z)_18:2(9Z,12Z)_18:3(9Z,12Z,15Z)) [plastoglobuli] | several | 2.3.1.- | ATTsu_0_1G50020 or ATTsu_0_3G35850 | -
PES_pg13: phytyl ester synthase | [FA0706] 16:0-acp [Hexadecanoyl-[acyl-carrier-protein]] [chloroplast] + [GL0201] DG(18:2(9Z,12Z)/16:3(7Z,10Z,13Z)), prokaryotic [chloroplastMembrane] → holo-[acyl-carrier-protein] [chloroplast] + [GL0301] TG(18:2(9Z,12Z)/16:3(7Z,10Z,13Z)/16:0) [plastoglobuli] | several | 2.3.1.- | ATTsu_0_1G50020 or ATTsu_0_3G35850 | -
PES_pg130: phytyl ester synthase | [FA0705] CoA 18:2(9Z,12Z) [Linoleoyl-CoA] [chloroplastMembrane] + [GL0201] DG(18:1(9Z)_18:2(9Z,12Z)) [chloroplastMembrane] → Coenzyme A [chloroplast] + [GL0301] TG(18:1(9Z)_18:2(9Z,12Z)_18:2(9Z,12Z)) [plastoglobuli] | several | 2.3.1.- | ATTsu_0_1G50020 or ATTsu_0_3G35850 | -
PES_pg131: phytyl ester synthase | [FA0705] CoA 18:2(9Z,12Z) [Linoleoyl-CoA] [chloroplastMembrane] + [GL0201] DG(18:2(9Z,12Z)/18:2(9Z,12Z)) [chloroplastMembrane] → Coenzyme A [chloroplast] + [GL0301] TG(18:2(9Z,12Z)/18:2(9Z,12Z)/18:2(9Z,12Z)) [plastoglobuli] | several | 2.3.1.- | ATTsu_0_1G50020 or ATTsu_0_3G35850 | -
PES_pg133: phytyl ester synthase | [FA0705] CoA 18:2(9Z,12Z) [Linoleoyl-CoA] [chloroplastMembrane] + [GL0201] DG(18:3(9Z,12Z,15Z)/18:3(9Z,12Z,15Z)) [chloroplastMembrane] → Coenzyme A [chloroplast] + [GL0301] TG(18:2(9Z,12Z)_18:3(9Z,12Z,15Z)_18:3(9Z,12Z,15Z)) [plastoglobuli] | several | 2.3.1.- | ATTsu_0_1G50020 or ATTsu_0_3G35850 | -
PES_pg134: phytyl ester synthase | [FA0705] CoA 18:3(9Z,12Z,15Z) [Linolenoyl-CoA] [chloroplastMembrane] + [GL0201] DG(16:0/16:0) [chloroplastMembrane] → Coenzyme A [chloroplast] + [GL0301] TG(16:0_16:0_18:3(9Z,12Z,15Z)) [plastoglobuli] | several | 2.3.1.- | ATTsu_0_1G50020 or ATTsu_0_3G35850 | -
PES_pg135: phytyl ester synthase | [FA0705] CoA 18:3(9Z,12Z,15Z) [Linolenoyl-CoA] [chloroplastMembrane] + [GL0201] DG(16:1(7Z)_16:0) [chloroplastMembrane] → Coenzyme A [chloroplast] + [GL0301] TG(16:0_16:1(7Z)_18:3(9Z,12Z,15Z)) [plastoglobuli] | several | 2.3.1.- | ATTsu_0_1G50020 or ATTsu_0_3G35850 | -
PES_pg136: phytyl ester synthase | [FA0705] CoA 18:3(9Z,12Z,15Z) [Linolenoyl-CoA] [chloroplastMembrane] + [GL0201] DG(16:1(7Z)/16:1(7Z)) [chloroplastMembrane] → Coenzyme A [chloroplast] + [GL0301] TG(16:1(7Z)/16:1(7Z)/18:3(9Z,12Z,15Z)) [plastoglobuli] | several | 2.3.1.- | ATTsu_0_1G50020 or ATTsu_0_3G35850 | -
PES_pg137: phytyl ester synthase | [FA0705] CoA 18:3(9Z,12Z,15Z) [Linolenoyl-CoA] [chloroplastMembrane] + [GL0201] DG(16:1(7Z)_16:2(7Z,10Z)) [chloroplastMembrane] → Coenzyme A [chloroplast] + [GL0301] TG(16:1(7Z)_16:2(7Z,10Z)_18:3(9Z,12Z,15Z)) [plastoglobuli] | several | 2.3.1.- | ATTsu_0_1G50020 or ATTsu_0_3G35850 | -
PES_pg138: phytyl ester synthase | [FA0705] CoA 18:3(9Z,12Z,15Z) [Linolenoyl-CoA] [chloroplastMembrane] + [GL0201] DG(16:2(7Z,10Z)/16:2(7Z,10Z)) [chloroplastMembrane] → Coenzyme A [chloroplast] + [GL0301] TG(16:2(7Z,10Z)_16:2(7Z,10Z)_18:3(9Z,12Z,15Z)) [plastoglobuli] | several | 2.3.1.- | ATTsu_0_1G50020 or ATTsu_0_3G35850 | -
PES_pg14: phytyl ester synthase | [FA0706] 16:0-acp [Hexadecanoyl-[acyl-carrier-protein]] [chloroplast] + [GL0201] DG(18:3(9Z,12Z,15Z)/16:2(7Z,10Z)), prokaryotic [chloroplastMembrane] → holo-[acyl-carrier-protein] [chloroplast] + [GL0301] TG(16:0_16:2(7Z,10Z)_18:3(9Z,12Z,15Z)) [plastoglobuli] | several | 2.3.1.- | ATTsu_0_1G50020 or ATTsu_0_3G35850 | -
PES_pg140: phytyl ester synthase | [FA0705] CoA 18:3(9Z,12Z,15Z) [Linolenoyl-CoA] [chloroplastMembrane] + [GL0201] DG(18:1(9Z)/16:0), prokaryotic [chloroplastMembrane] → Coenzyme A [chloroplast] + [GL0301] TG(16:0_18:1(9Z)_18:3(9Z,12Z,15Z)) [plastoglobuli] | several | 2.3.1.- | ATTsu_0_1G50020 or ATTsu_0_3G35850 | -
PES_pg141: phytyl ester synthase | [FA0705] CoA 18:3(9Z,12Z,15Z) [Linolenoyl-CoA] [chloroplastMembrane] + [GL0201] DG(18:1(9Z)/16:1(7Z)), prokaryotic [chloroplastMembrane] → Coenzyme A [chloroplast] + [GL0301] TG(18:1(9Z)/16:1(7Z)/18:3(9Z,12Z,15Z)) [plastoglobuli] | several | 2.3.1.- | ATTsu_0_1G50020 or ATTsu_0_3G35850 | -
PES_pg142: phytyl ester synthase | [FA0705] CoA 18:3(9Z,12Z,15Z) [Linolenoyl-CoA] [chloroplastMembrane] + [GL0201] DG(16:0/18:3(9Z,12Z,15Z)), eukaryotic [chloroplastMembrane] → Coenzyme A [chloroplast] + [GL0301] TG(16:0_18:3(9Z,12Z,15Z)_18:3(9Z,12Z,15Z)) [plastoglobuli] | several | 2.3.1.- | ATTsu_0_1G50020 or ATTsu_0_3G35850 | -
PES_pg143: phytyl ester synthase | [FA0705] CoA 18:3(9Z,12Z,15Z) [Linolenoyl-CoA] [chloroplastMembrane] + [GL0201] DG(18:1(9Z)/16:2(7Z,10Z)), prokaryotic [chloroplastMembrane] → Coenzyme A [chloroplast] + [GL0301] TG(16:2(7Z,10Z)_18:1(9Z)_18:3(9Z,12Z,15Z)) [plastoglobuli] | several | 2.3.1.- | ATTsu_0_1G50020 or ATTsu_0_3G35850 | -
PES_pg145: phytyl ester synthase | [FA0705] CoA 18:3(9Z,12Z,15Z) [Linolenoyl-CoA] [chloroplastMembrane] + [GL0201] DG(18:2(9Z,12Z)/16:2(7Z,10Z)), prokaryotic [chloroplastMembrane] → Coenzyme A [chloroplast] + [GL0301] TG(16:2(7Z,10Z)_18:2(9Z,12Z)_18:3(9Z,12Z,15Z)) [plastoglobuli] | several | 2.3.1.- | ATTsu_0_1G50020 or ATTsu_0_3G35850 | -
PES_pg146: phytyl ester synthase | [FA0705] CoA 18:3(9Z,12Z,15Z) [Linolenoyl-CoA] [chloroplastMembrane] + [GL0201] DG(18:2(9Z,12Z)/16:3(7Z,10Z,13Z)), prokaryotic [chloroplastMembrane] → Coenzyme A [chloroplast] + [GL0301] TG(16:3(7Z,10Z,13Z)_18:2(9Z,12Z)_18:3(9Z,12Z,15Z)) [plastoglobuli] | several | 2.3.1.- | ATTsu_0_1G50020 or ATTsu_0_3G35850 | -
PES_pg147: phytyl ester synthase | [FA0705] CoA 18:3(9Z,12Z,15Z) [Linolenoyl-CoA] [chloroplastMembrane] + [GL0201] DG(18:3(9Z,12Z,15Z)/16:2(7Z,10Z)), prokaryotic [chloroplastMembrane] → Coenzyme A [chloroplast] + [GL0301] TG(16:2(7Z,10Z)_18:3(9Z,12Z,15Z)_18:3(9Z,12Z,15Z)) [plastoglobuli] | several | 2.3.1.- | ATTsu_0_1G50020 or ATTsu_0_3G35850 | -
PES_pg148: phytyl ester synthase | [FA0705] CoA 18:3(9Z,12Z,15Z) [Linolenoyl-CoA] [chloroplastMembrane] + [GL0201] DG(18:3(9Z,12Z,15Z)/16:3(7Z,10Z,13Z)), prokaryotic [chloroplastMembrane] → Coenzyme A [chloroplast] + [GL0301] TG(16:3(7Z,10Z,13Z)_18:3(9Z,12Z,15Z)_18:3(9Z,12Z,15Z)) [plastoglobuli] | several | 2.3.1.- | ATTsu_0_1G50020 or ATTsu_0_3G35850 | -
PES_pg149: phytyl ester synthase | [FA0705] CoA 18:3(9Z,12Z,15Z) [Linolenoyl-CoA] [chloroplastMembrane] + [GL0201] DG(18:1(9Z)_18:2(9Z,12Z)) [chloroplastMembrane] → Coenzyme A [chloroplast] + [GL0301] TG(18:1(9Z)_18:2(9Z,12Z)_18:3(9Z,12Z,15Z)) [plastoglobuli] | several | 2.3.1.- | ATTsu_0_1G50020 or ATTsu_0_3G35850 | -
PES_pg15: phytyl ester synthase | [FA0706] 16:0-acp [Hexadecanoyl-[acyl-carrier-protein]] [chloroplast] + [GL0201] DG(18:3(9Z,12Z,15Z)/16:3(7Z,10Z,13Z)), prokaryotic [chloroplastMembrane] → holo-[acyl-carrier-protein] [chloroplast] + [GL0301] TG(16:0_16:3(7Z,10Z,13Z)_18:3(9Z,12Z,15Z)) [plastoglobuli] | several | 2.3.1.- | ATTsu_0_1G50020 or ATTsu_0_3G35850 | -
PES_pg150: phytyl ester synthase | [FA0705] CoA 18:3(9Z,12Z,15Z) [Linolenoyl-CoA] [chloroplastMembrane] + [GL0201] DG(18:2(9Z,12Z)/18:2(9Z,12Z)) [chloroplastMembrane] → Coenzyme A [chloroplast] + [GL0301] TG(18:2(9Z,12Z)_18:2(9Z,12Z)_18:3(9Z,12Z,15Z)) [plastoglobuli] | several | 2.3.1.- | ATTsu_0_1G50020 or ATTsu_0_3G35850 | -
PES_pg152: phytyl ester synthase | [FA0705] CoA 18:3(9Z,12Z,15Z) [Linolenoyl-CoA] [chloroplastMembrane] + [GL0201] DG(18:3(9Z,12Z,15Z)/18:3(9Z,12Z,15Z)) [chloroplastMembrane] → Coenzyme A [chloroplast] + [GL0301] TG(18:3(9Z,12Z,15Z)/18:3(9Z,12Z,15Z)/18:3(9Z,12Z,15Z)) [plastoglobuli] | several | 2.3.1.- | ATTsu_0_1G50020 or ATTsu_0_3G35850 | -
PES_pg16: phytyl ester synthase | [FA0706] 16:0-acp [Hexadecanoyl-[acyl-carrier-protein]] [chloroplast] + [GL0201] DG(18:1(9Z)_18:2(9Z,12Z)) [chloroplastMembrane] → holo-[acyl-carrier-protein] [chloroplast] + [GL0301] TG(16:0_18:1(9Z)_18:2(9Z,12Z)) [plastoglobuli] | several | 2.3.1.- | ATTsu_0_1G50020 or ATTsu_0_3G35850 | -
PES_pg17: phytyl ester synthase | [FA0706] 16:0-acp [Hexadecanoyl-[acyl-carrier-protein]] [chloroplast] + [GL0201] DG(18:2(9Z,12Z)/18:2(9Z,12Z)) [chloroplastMembrane] → holo-[acyl-carrier-protein] [chloroplast] + [GL0301] TG(18:2(9Z,12Z)/18:2(9Z,12Z)/16:0) [plastoglobuli] | several | 2.3.1.- | ATTsu_0_1G50020 or ATTsu_0_3G35850 | -
PES_pg19: phytyl ester synthase | [FA0706] 16:0-acp [Hexadecanoyl-[acyl-carrier-protein]] [chloroplast] + [GL0201] DG(18:3(9Z,12Z,15Z)/18:3(9Z,12Z,15Z)) [chloroplastMembrane] → holo-[acyl-carrier-protein] [chloroplast] + [GL0301] TG(16:0_18:3(9Z,12Z,15Z)_18:3(9Z,12Z,15Z)) [plastoglobuli] | several | 2.3.1.- | ATTsu_0_1G50020 or ATTsu_0_3G35850 | -
PES_pg2: phytyl ester synthase | [FA0706] 16:0-acp [Hexadecanoyl-[acyl-carrier-protein]] [chloroplast] + [GL0201] DG(16:1(7Z)_16:0) [chloroplastMembrane] → holo-[acyl-carrier-protein] [chloroplast] + [GL0301] TG(16:0_16:0_16:1(7Z)) [plastoglobuli] | several | 2.3.1.- | ATTsu_0_1G50020 or ATTsu_0_3G35850 | -
PES_pg20: phytyl ester synthase | [FA0705] CoA 16:1(7Z) [cis-hexadec-7-enoyl-CoA] [chloroplastMembrane] + [GL0201] DG(16:0/16:0) [chloroplastMembrane] → Coenzyme A [chloroplast] + [GL0301] TG(16:0_16:0_16:1(7Z)) [plastoglobuli] | several | 2.3.1.- | ATTsu_0_1G50020 or ATTsu_0_3G35850 | -
PES_pg21: phytyl ester synthase | [FA0705] CoA 16:1(7Z) [cis-hexadec-7-enoyl-CoA] [chloroplastMembrane] + [GL0201] DG(16:1(7Z)_16:0) [chloroplastMembrane] → Coenzyme A [chloroplast] + [GL0301] TG(16:0_16:1(7Z)_16:1(7Z)) [plastoglobuli] | several | 2.3.1.- | ATTsu_0_1G50020 or ATTsu_0_3G35850 | -
PES_pg22: phytyl ester synthase | [FA0705] CoA 16:1(7Z) [cis-hexadec-7-enoyl-CoA] [chloroplastMembrane] + [GL0201] DG(16:1(7Z)/16:1(7Z)) [chloroplastMembrane] → Coenzyme A [chloroplast] + [GL0301] TG(16:1(7Z)/16:1(7Z)/16:1(7Z)) [plastoglobuli] | several | 2.3.1.- | ATTsu_0_1G50020 or ATTsu_0_3G35850 | -
PES_pg23: phytyl ester synthase | [FA0705] CoA 16:1(7Z) [cis-hexadec-7-enoyl-CoA] [chloroplastMembrane] + [GL0201] DG(16:1(7Z)_16:2(7Z,10Z)) [chloroplastMembrane] → Coenzyme A [chloroplast] + [GL0301] TG(16:1(7Z)_16:1(7Z)_16:2(7Z,10Z)) [plastoglobuli] | several | 2.3.1.- | ATTsu_0_1G50020 or ATTsu_0_3G35850 | -
PES_pg24: phytyl ester synthase | [FA0705] CoA 16:1(7Z) [cis-hexadec-7-enoyl-CoA] [chloroplastMembrane] + [GL0201] DG(16:2(7Z,10Z)/16:2(7Z,10Z)) [chloroplastMembrane] → Coenzyme A [chloroplast] + [GL0301] TG(16:1(7Z)_16:2(7Z,10Z)_16:2(7Z,10Z)) [plastoglobuli] | several | 2.3.1.- | ATTsu_0_1G50020 or ATTsu_0_3G35850 | -
PES_pg26: phytyl ester synthase | [FA0705] CoA 16:1(7Z) [cis-hexadec-7-enoyl-CoA] [chloroplastMembrane] + [GL0201] DG(18:1(9Z)/16:0), prokaryotic [chloroplastMembrane] → Coenzyme A [chloroplast] + [GL0301] TG(16:0_16:1(7Z)_18:1(9Z)) [plastoglobuli] | several | 2.3.1.- | ATTsu_0_1G50020 or ATTsu_0_3G35850 | -
PES_pg27: phytyl ester synthase | [FA0705] CoA 16:1(7Z) [cis-hexadec-7-enoyl-CoA] [chloroplastMembrane] + [GL0201] DG(18:1(9Z)/16:1(7Z)), prokaryotic [chloroplastMembrane] → Coenzyme A [chloroplast] + [GL0301] TG(16:1(7Z)_16:1(7Z)_18:1(9Z)) [plastoglobuli] | several | 2.3.1.- | ATTsu_0_1G50020 or ATTsu_0_3G35850 | -
PES_pg28: phytyl ester synthase | [FA0705] CoA 16:1(7Z) [cis-hexadec-7-enoyl-CoA] [chloroplastMembrane] + [GL0201] DG(16:0/18:3(9Z,12Z,15Z)), eukaryotic [chloroplastMembrane] → Coenzyme A [chloroplast] + [GL0301] TG(16:0_16:1(7Z)_18:3(9Z,12Z,15Z)) [plastoglobuli] | several | 2.3.1.- | ATTsu_0_1G50020 or ATTsu_0_3G35850 | -
PES_pg29: phytyl ester synthase | [FA0705] CoA 16:1(7Z) [cis-hexadec-7-enoyl-CoA] [chloroplastMembrane] + [GL0201] DG(18:1(9Z)/16:2(7Z,10Z)), prokaryotic [chloroplastMembrane] → Coenzyme A [chloroplast] + [GL0301] TG(16:1(7Z)_16:2(7Z,10Z)_18:1(9Z)) [plastoglobuli] | several | 2.3.1.- | ATTsu_0_1G50020 or ATTsu_0_3G35850 | -
PES_pg3: phytyl ester synthase | [FA0706] 16:0-acp [Hexadecanoyl-[acyl-carrier-protein]] [chloroplast] + [GL0201] DG(16:1(7Z)/16:1(7Z)) [chloroplastMembrane] → holo-[acyl-carrier-protein] [chloroplast] + [GL0301] TG(16:0_16:1(7Z)_16:1(7Z)) [plastoglobuli] | several | 2.3.1.- | ATTsu_0_1G50020 or ATTsu_0_3G35850 | -
PES_pg31: phytyl ester synthase | [FA0705] CoA 16:1(7Z) [cis-hexadec-7-enoyl-CoA] [chloroplastMembrane] + [GL0201] DG(18:2(9Z,12Z)/16:2(7Z,10Z)), prokaryotic [chloroplastMembrane] → Coenzyme A [chloroplast] + [GL0301] TG(16:1(7Z)_16:2(7Z,10Z)_18:2(9Z,12Z)) [plastoglobuli] | several | 2.3.1.- | ATTsu_0_1G50020 or ATTsu_0_3G35850 | -
PES_pg32: phytyl ester synthase | [FA0705] CoA 16:1(7Z) [cis-hexadec-7-enoyl-CoA] [chloroplastMembrane] + [GL0201] DG(18:2(9Z,12Z)/16:3(7Z,10Z,13Z)), prokaryotic [chloroplastMembrane] → Coenzyme A [chloroplast] + [GL0301] TG(16:1(7Z)_16:3(7Z,10Z,13Z)_18:2(9Z,12Z)) [plastoglobuli] | several | 2.3.1.- | ATTsu_0_1G50020 or ATTsu_0_3G35850 | -
PES_pg33: phytyl ester synthase | [FA0705] CoA 16:1(7Z) [cis-hexadec-7-enoyl-CoA] [chloroplastMembrane] + [GL0201] DG(18:3(9Z,12Z,15Z)/16:2(7Z,10Z)), prokaryotic [chloroplastMembrane] → Coenzyme A [chloroplast] + [GL0301] TG(16:1(7Z)_16:2(7Z,10Z)_18:3(9Z,12Z,15Z)) [plastoglobuli] | several | 2.3.1.- | ATTsu_0_1G50020 or ATTsu_0_3G35850 | -
PES_pg34: phytyl ester synthase | [FA0705] CoA 16:1(7Z) [cis-hexadec-7-enoyl-CoA] [chloroplastMembrane] + [GL0201] DG(18:3(9Z,12Z,15Z)/16:3(7Z,10Z,13Z)), prokaryotic [chloroplastMembrane] → Coenzyme A [chloroplast] + [GL0301] TG(18:3(9Z,12Z,15Z)/16:3(7Z,10Z,13Z)/16:1(7Z)) [plastoglobuli] | several | 2.3.1.- | ATTsu_0_1G50020 or ATTsu_0_3G35850 | -
PES_pg35: phytyl ester synthase | [FA0705] CoA 16:1(7Z) [cis-hexadec-7-enoyl-CoA] [chloroplastMembrane] + [GL0201] DG(18:1(9Z)_18:2(9Z,12Z)) [chloroplastMembrane] → Coenzyme A [chloroplast] + [GL0301] TG(16:1(7Z)_18:1(9Z)_18:2(9Z,12Z)) [plastoglobuli] | several | 2.3.1.- | ATTsu_0_1G50020 or ATTsu_0_3G35850 | -
PES_pg36: phytyl ester synthase | [FA0705] CoA 16:1(7Z) [cis-hexadec-7-enoyl-CoA] [chloroplastMembrane] + [GL0201] DG(18:2(9Z,12Z)/18:2(9Z,12Z)) [chloroplastMembrane] → Coenzyme A [chloroplast] + [GL0301] TG(16:1(7Z)_18:2(9Z,12Z)_18:2(9Z,12Z)) [plastoglobuli] | several | 2.3.1.- | ATTsu_0_1G50020 or ATTsu_0_3G35850 | -
PES_pg38: phytyl ester synthase | [FA0705] CoA 16:1(7Z) [cis-hexadec-7-enoyl-CoA] [chloroplastMembrane] + [GL0201] DG(18:3(9Z,12Z,15Z)/18:3(9Z,12Z,15Z)) [chloroplastMembrane] → Coenzyme A [chloroplast] + [GL0301] TG(18:3(9Z,12Z,15Z)/18:3(9Z,12Z,15Z)/16:1(7Z)) [plastoglobuli] | several | 2.3.1.- | ATTsu_0_1G50020 or ATTsu_0_3G35850 | -
PES_pg39: phytyl ester synthase | [FA0705] CoA 16:2(7Z,10Z) [(7Z,10Z)-Hexadecadienoyl-CoA] [chloroplastMembrane] + [GL0201] DG(16:0/16:0) [chloroplastMembrane] → Coenzyme A [chloroplast] + [GL0301] TG(16:0/16:0/16:2(7Z,10Z)) [plastoglobuli] | several | 2.3.1.- | ATTsu_0_1G50020 or ATTsu_0_3G35850 | -
PES_pg4: phytyl ester synthase | [FA0706] 16:0-acp [Hexadecanoyl-[acyl-carrier-protein]] [chloroplast] + [GL0201] DG(16:1(7Z)_16:2(7Z,10Z)) [chloroplastMembrane] → holo-[acyl-carrier-protein] [chloroplast] + [GL0301] TG(16:0_16:1(7Z)_16:2(7Z,10Z)) [plastoglobuli] | several | 2.3.1.- | ATTsu_0_1G50020 or ATTsu_0_3G35850 | -
PES_pg40: phytyl ester synthase | [FA0705] CoA 16:2(7Z,10Z) [(7Z,10Z)-Hexadecadienoyl-CoA] [chloroplastMembrane] + [GL0201] DG(16:1(7Z)_16:0) [chloroplastMembrane] → Coenzyme A [chloroplast] + [GL0301] TG(16:0_16:1(7Z)_16:2(7Z,10Z)) [plastoglobuli] | several | 2.3.1.- | ATTsu_0_1G50020 or ATTsu_0_3G35850 | -
PES_pg41: phytyl ester synthase | [FA0705] CoA 16:2(7Z,10Z) [(7Z,10Z)-Hexadecadienoyl-CoA] [chloroplastMembrane] + [GL0201] DG(16:1(7Z)/16:1(7Z)) [chloroplastMembrane] → Coenzyme A [chloroplast] + [GL0301] TG(16:1(7Z)_16:1(7Z)_16:2(7Z,10Z)) [plastoglobuli] | several | 2.3.1.- | ATTsu_0_1G50020 or ATTsu_0_3G35850 | -
PES_pg42: phytyl ester synthase | [FA0705] CoA 16:2(7Z,10Z) [(7Z,10Z)-Hexadecadienoyl-CoA] [chloroplastMembrane] + [GL0201] DG(16:1(7Z)_16:2(7Z,10Z)) [chloroplastMembrane] → Coenzyme A [chloroplast] + [GL0301] TG(16:1(7Z)_16:2(7Z,10Z)_16:2(7Z,10Z)) [plastoglobuli] | several | 2.3.1.- | ATTsu_0_1G50020 or ATTsu_0_3G35850 | -
PES_pg43: phytyl ester synthase | [FA0705] CoA 16:2(7Z,10Z) [(7Z,10Z)-Hexadecadienoyl-CoA] [chloroplastMembrane] + [GL0201] DG(16:2(7Z,10Z)/16:2(7Z,10Z)) [chloroplastMembrane] → Coenzyme A [chloroplast] + [GL0301] TG(16:2(7Z,10Z)/16:2(7Z,10Z)/16:2(7Z,10Z)) [plastoglobuli] | several | 2.3.1.- | ATTsu_0_1G50020 or ATTsu_0_3G35850 | -
PES_pg45: phytyl ester synthase | [FA0705] CoA 16:2(7Z,10Z) [(7Z,10Z)-Hexadecadienoyl-CoA] [chloroplastMembrane] + [GL0201] DG(18:1(9Z)/16:0), prokaryotic [chloroplastMembrane] → Coenzyme A [chloroplast] + [GL0301] TG(16:0_16:2(7Z,10Z)_18:1(9Z)) [plastoglobuli] | several | 2.3.1.- | ATTsu_0_1G50020 or ATTsu_0_3G35850 | -
PES_pg46: phytyl ester synthase | [FA0705] CoA 16:2(7Z,10Z) [(7Z,10Z)-Hexadecadienoyl-CoA] [chloroplastMembrane] + [GL0201] DG(18:1(9Z)/16:1(7Z)), prokaryotic [chloroplastMembrane] → Coenzyme A [chloroplast] + [GL0301] TG(16:1(7Z)_16:2(7Z,10Z)_18:1(9Z)) [plastoglobuli] | several | 2.3.1.- | ATTsu_0_1G50020 or ATTsu_0_3G35850 | -